mitocore_updated_16_01 (prashantbajpai/metabolic-model-of-mitochondria): Transport, extracellular
Organism: Homo sapiens
44 reactions.
The model file names no subsystems; reactions are grouped by the subsystem or pathway that their identifiers have in BiGG, VMH, KEGG or MetaCyc, so a group may be only a fragment of its pathway.

reaction | equation | compartment | EC | gene rule | PMID
L LACt2r L-lactate reversible transport via proton symport | ⇌ H + (S)-Lactate | cytosol | - | - | -
BHBt (R)-3-Hydroxybutanoate transport via H+ symport | → (R)-3-Hydroxybutanoate + H | cytosol | - | - | -
ACACt2 acetoacetate transport via proton symport | → Acetoacetate + H | cytosol | - | - | -
BUTt2r Butyrate transport via proton symport, reversible | ⇌ Butanoic acid + H | cytosol | - | - | -
GLYt2r glycine reversible transport via proton symport | ⇌ Glycine + H | cytosol | - | - | -
PROt2r L-proline reversible transport via proton symport | ⇌ H + L-Proline | cytosol | - | - | -
ALAt2r L-alanine reversible transport via proton symport | ⇌ L-Alanine + H | cytosol | - | - | -
NH4t3r ammonia transport via proton antiport | Ammonia ⇌ H | cytosol | - | - | -
ACt2r acetate reversible transport via proton symport | ⇌ Acetate + H | cytosol | - | - | -
2HBt2 2-hydroxybutyrate cotransport with proton | 2-Hydroxybutanoic acid + H → | cytosol | - | - | -
r1088 Citrate transport | Citrate + H → | cytosol | - | - | -
Boundary reactions, cytosol, enters the system: Oxygen; L-Histidine; L-Isoleucine; L-Leucine; L-Methionine; L-Phenylalanine; L-Threonine; L-Tryptophan; L-Valine.
Boundary reactions, cytosol, both ways: CO2; Hexadecanoic acid; Ethanol; Glycerol; Creatine; L-Aspartate; L-Cysteine; L-Serine; L-Tyrosine; L-Asparagine; Fe2; H2O; Hydrogen sulfide; Cyanide ion; Thiocyanate; CO; Nitric oxide; Phosphatidylserine; Phosphatidylethanolamine.
Boundary reactions, cytosol, leaves the system: L-Citrulline; Choline; Urea; Bilirubin; beta-Alanine.